Path2Models BMID000000140606: Phenylalanine, tyrosine and tryptophan biosynthesis
Organism: Actinobacillus pleuropneumoniae serotype 7 (strain AP76)
29 reactions and 36 genes.
The model assigns no subsystems; reactions are grouped by the KEGG pathway of their KEGG reaction, so a group may be only a fragment of its pathway. Arrows are two-way because the pipeline did not curate directions.

1. L-serine hydro-lyase [adding 1-C-(indol-3-yl)glycerol 3-phosphate; L-tryptophan and glyceraldehyde-3-phosphate-forming], EC 4.2.1.20
   H2O + D-glyceraldehyde 3-phosphate + L-tryptophan zwitterion ⇌ L-serine + (1S,2R)-1-C-(indol-3-yl)glycerol 3-phosphate(2-)  (intracellular)
   Genes: APP7_0546 or APP7_0547 or MetaCyc_GJI0_559_MONOMER or MetaCyc_GJI0_560_MONOMER

2. (1S,2R)-1-C-(indol-3-yl)glycerol 3-phosphate D-glyceraldehyde-3-phosphate-lyase, EC 4.1.2.8, 4.2.1.20
   indole + D-glyceraldehyde 3-phosphate ⇌ (1S,2R)-1-C-(indol-3-yl)glycerol 3-phosphate(2-)  (intracellular)
   Genes: APP7_0547 or MetaCyc_GJI0_559_MONOMER or MetaCyc_GJI0_560_MONOMER

3. 1-(2-Carboxyphenylamino)-1-deoxy-D-ribulose-5-phosphate carboxy-lyase(cyclizing), EC 4.1.1.48
   H(+) + 1-(2-carboxylatophenylamino)-1-deoxy-D-ribulose 5-phosphate(3-) ⇌ CO(2) + H2O + (1S,2R)-1-C-(indol-3-yl)glycerol 3-phosphate(2-)  (intracellular)
   Genes: APP7_0918 or MetaCyc_GJI0_938_MONOMER

4. prephenate hydro-lyase (decarboxylating; phenylpyruvate-forming), EC 1.3.1.12, 4.2.1.51, 4.2.1.91
   H(+) + prephenate ⇌ CO(2) + H2O + keto-phenylpyruvate  (intracellular)
   Genes: APP7_1089

5. L-arogenate hydro-lyase (decarboxylating; L-phenylalanine-forming), EC 4.2.1.51, 4.2.1.91
   H(+) + L-arogenate(1-) ⇌ CO(2) + H2O + L-phenylalanine  (intracellular)
   Genes: APP7_1089

6. Prephenate:NAD+ oxidoreductase(decarboxylating), EC 1.3.1.12, 1.3.1.43, 1.3.1.52
   prephenate + NAD(+) ⇌ NADH(2-) + CO(2) + 3-(4-hydroxyphenyl)pyruvate  (intracellular)
   Genes: APP7_0186

7. L-tyrosine:2-oxoglutarate aminotransferase, EC 2.6.1.1, 2.6.1.5, 2.6.1.57, 2.6.1.9
   2-oxoglutarate + L-tyrosine zwitterion ⇌ 3-(4-hydroxyphenyl)pyruvate + L-glutamate  (intracellular)
   Genes: APP7_0702 or APP7_0742 or APP7_2108

8. Prephenate:NADP+ oxidoreductase(decarboxylating), EC 1.3.1.13, 1.3.1.43
   CO(2) + 3-(4-hydroxyphenyl)pyruvate + NADPH ⇌ NADP(+) + prephenate  (intracellular)
   Genes: APP7_0186

9. Shikimate:NADP+ 3-oxidoreductase, EC 1.1.1.25, 1.1.1.282
   H(+) + NADPH + 3-Dehydroshikimate ⇌ NADP(+) + shikimate  (intracellular)
   Genes: APP7_1197 or MetaCyc_GJI0_1223_MONOMER

10. ATP:shikimate 3-phosphotransferase, EC 2.7.1.71
   H(+) + 3-phosphoshikimate + ADP ⇌ ATP + shikimate  (intracellular)
   Genes: APP7_0196 or MetaCyc_GJI0_201_MONOMER

11. Shikimate:pyrroloquinoline-quinone 3-oxidoreductase, EC 1.1.5.8, 1.1.99.25
   3-Dehydroshikimate + pyrroloquinoline quinol(3-) ⇌ pyrroloquinoline quinone + shikimate  (intracellular)
   Genes: APP7_1197

12. shikimate:NAD+ 3-oxidoreductase, EC 1.1.1.-, 1.1.1.25, 1.1.1.282
   H(+) + NADH(2-) + 3-Dehydroshikimate ⇌ shikimate + NAD(+)  (intracellular)
   Genes: APP7_1197

13. L-phenylalanine:NAD+ oxidoreductase (deaminating), EC 1.4.1.20, 1.4.1.9
   H2O + NAD(+) + L-phenylalanine ⇌ H(+) + NADH(2-) + NH4(+) + keto-phenylpyruvate  (intracellular)
   Genes: APP7_0702 or APP7_0742 or APP7_2108

14. chorismate pyruvate-lyase (amino-accepting; anthranilate-forming), EC 4.1.3.27
   H(+) + anthranilate + H2O + pyruvate ⇌ NH4(+) + chorismate(2-)  (intracellular)
   Genes: APP7_1221 or APP7_1222

15. 5-O-(1-Carboxyvinyl)-3-phosphoshikimate phosphate-lyase (chorismate-forming), EC 4.2.3.5
   chorismate(2-) + phosphate ⇌ 5-O-(1-carboxylatovinyl)-3-phosphonatoshikimate  (intracellular)
   Genes: APP7_0791 or MetaCyc_GJI0_806_MONOMER

16. Phosphoenolpyruvate:3-phosphoshikimate 5-O-(1-carboxyvinyl)-transferase, EC 2.5.1.19
   3-phosphoshikimate + phosphoenolpyruvate ⇌ 5-O-(1-carboxylatovinyl)-3-phosphonatoshikimate + phosphate  (intracellular)
   Genes: APP7_0741 or MetaCyc_GJI0_755_MONOMER

17. Chorismate pyruvate-lyase (amino-accepting), EC 4.1.3.27
   H(+) + anthranilate + pyruvate + L-glutamate ⇌ chorismate(2-) + L-glutamine zwitterion  (intracellular)
   Genes: APP7_1221 or APP7_1222 or MetaCyc_GJI0_1232_MONOMER or MetaCyc_GJI0_1247_MONOMER or MetaCyc_GJI0_1248_MONOMER

18. Chorismate pyruvatemutase, EC 5.4.99.5
   chorismate(2-) ⇌ prephenate  (intracellular)
   Genes: APP7_0186 or APP7_1089

19. L-Phenylalanine:oxygen oxidoreductase (deaminating), EC 1.4.3.2
   H2O + dioxygen + L-phenylalanine ⇌ NH4(+) + keto-phenylpyruvate + hydrogen peroxide  (intracellular)
   Genes: APP7_0702 or APP7_0742 or APP7_2108

20. L-Tyrosine:oxygen oxidoreductase (deaminating), EC 1.4.3.2
   H(+) + H2O + dioxygen + L-tyrosine zwitterion ⇌ H(+) + NH4(+) + 3-(4-hydroxyphenyl)pyruvate + hydrogen peroxide  (intracellular)
   Genes: APP7_0702 or APP7_0742 or APP7_2108

21. L-tyrosine:pyruvate aminotransferase, EC 2.6.1.58
   pyruvate + L-tyrosine zwitterion ⇌ 3-(4-hydroxyphenyl)pyruvate + L-alanine zwitterion  (intracellular)
   Genes: APP7_0702 or APP7_0742 or APP7_2108

22. L-phenylalanine:pyruvate aminotransferase, EC 2.6.1.58
   pyruvate + L-phenylalanine ⇌ keto-phenylpyruvate + L-alanine zwitterion  (intracellular)
   Genes: APP7_0702 or APP7_0742 or APP7_2108

23. L-Phenylalanine:2-oxoglutarate aminotransferase, EC 2.6.1.1, 2.6.1.24, 2.6.1.42, 2.6.1.5, 2.6.1.57, 2.6.1.58, 2.6.1.60, 2.6.1.7, 2.6.1.9
   2-oxoglutarate + L-phenylalanine ⇌ keto-phenylpyruvate + L-glutamate  (intracellular)
   Genes: APP7_0742 or APP7_2108 or APP7_0702 or MetaCyc_GJI0_716_MONOMER or MetaCyc_GJI0_1121_MONOMER

24. L-serine hydro-lyase (adding indole; L-tryptophan-forming), EC 4.2.1.122, 4.2.1.20
   H2O + L-tryptophan zwitterion ⇌ indole + L-serine  (intracellular)
   Genes: APP7_0546 or APP7_0547 or MetaCyc_GJI0_559_MONOMER or MetaCyc_GJI0_560_MONOMER

25. Phosphoenolpyruvate:D-erythrose-4-phosphate C-(1-carboxyvinyl)transferase (phosphate hydrolysing, 2-carboxy-2-oxoethyl-forming), EC 2.5.1.54, 4.1.2.15
   H2O + D-erythrose 4-phosphate(2-) + phosphoenolpyruvate ⇌ 7-phospho-2-dehydro-3-deoxy-D-arabino-heptonate + phosphate  (intracellular)
   Genes: APP7_0187 or APP7_0666 or MetaCyc_GJI0_192_MONOMER or MetaCyc_GJI0_679_MONOMER

26. 2-Dehydro-3-deoxy-D-arabino-heptonate 7-phosphate phosphate-lyase (cyclyzing), EC 4.2.3.4, 4.6.1.3
   (-)-3-dehydroquinate + phosphate ⇌ 7-phospho-2-dehydro-3-deoxy-D-arabino-heptonate  (intracellular)
   Genes: APP7_0195 or MetaCyc_GJI0_200_MONOMER

27. N-(5-Phospho-D-ribosyl)anthranilate:pyrophosphate phosphoribosyl-transferase, EC 2.4.2.18
   anthranilate + 5-phosphoribosyl diphosphate ⇌ diphosphate(3-) + N-(5-phosphonato-beta-D-ribosyl)anthranilate  (intracellular)
   Genes: APP7_1223 or MetaCyc_GJI0_1249_MONOMER

28. N-(5-Phospho-beta-D-ribosyl)anthranilate ketol-isomerase, EC 5.3.1.24
   N-(5-phosphonato-beta-D-ribosyl)anthranilate ⇌ 1-(2-carboxylatophenylamino)-1-deoxy-D-ribulose 5-phosphate(3-)  (intracellular)
   Genes: APP7_0918 or MetaCyc_GJI0_938_MONOMER

29. 3-Dehydroquinate hydro-lyase, EC 4.2.1.10
   H2O + 3-Dehydroshikimate ⇌ (-)-3-dehydroquinate  (intracellular)
   Genes: APP7_1952 or MetaCyc_GJI0_2028_MONOMER